1522.0 (lanl/friendlyNets): Cysteine and methionine metabolism
Organism: [Clostridium] innocuum
18 reactions and 25 genes.
The model file names no subsystems; reactions are grouped by the subsystem or pathway that their identifiers have in BiGG, VMH, KEGG or MetaCyc, so a group may be only a fragment of its pathway.

- Acetyl-CoA + L-Serine => CoA + O-Acetyl-L-serine in the cytosol. acetyl-CoA:L-serine O-acetyltransferase (EC 2.3.1.30), encoded by QQR25910.1.
- H2S + O-Acetyl-L-serine => Acetate + L-Cysteine in the cytosol. O3-acetyl-L-serine:hydrogen-sulfide 2-amino-2-carboxyethyltransferase (EC 2.5.1.47, 2.5.1.65), encoded by QQR25275.1 or QQR25909.1.
- 2-Oxoglutarate + L-Cysteine <=> Mercaptopyruvate + L-Glutamate in the cytosol. L-Cysteine:2-oxoglutarate aminotransferase (EC 2.6.1.1, 2.6.1.3), encoded by QQR25833.1 or QQR26748.1 or QQR28024.1 or QQR24476.1 or QQR26691.1 or QQR27932.1 or QQR27330.1.
- Sulfite + Mercaptopyruvate => Pyruvate + H2S2O3 in the cytosol. 3-Mercaptopyruvate:cyanide sulfurtransferase (EC 2.8.1.2), no gene assigned.
- O-Acetyl-L-homoserine + H2S2O3 + trdrd => Acetate + H+ + Sulfite + Homocysteine + trdox in the cytosol. O-acetyl-L-homoserine acetate-lyase (L-homocysteine forming), encoded by QQR26021.1 or QQR25940.1.
- Homocysteine + 5-Methyltetrahydrofolate <=> L-Methionine + Tetrahydrofolate in the cytosol. 5-Methyltetrahydrofolate:L-homocysteine S-methyltransferase (EC 2.1.1.13), encoded by QQR25312.1 or QQR25311.1.
- H2O + ATP + L-Methionine => S-Adenosyl-L-methionine + Phosphate + PPi + H+ in the cytosol. ATP:L-methionine S-adenosyltransferase (EC 2.5.1.6), encoded by QQR28183.1 or QQR28305.1 or QQR25610.1.
- H2O + L-Methionine + trdox <=> L-Methionine S-oxide + trdrd in the cytosol. L-methionine:oxidized-thioredoxin S-oxidoreductase (EC 1.8.4.13, 1.8.4.14), encoded by QQR25260.1 or QQR27924.1.
- H2O + S-Adenosyl-homocysteine <=> Homocysteine + Adenosine in the cytosol. S-Adenosyl-L-homocysteine hydrolase (EC 3.3.1.1), encoded by QQR27459.1.
- L-Cysteine + O-Succinyl-L-homoserine <=> (2R)-2-azaniumyl-4-{[(2R)-2-azaniumyl-2-carboxylatoethyl]sulfanyl}butanoate + Succinate + H+ in the cytosol. O-Succinyl-L-homoserine succinate-lyase (adding cysteine) (EC 2.5.1.48, 4.2.99.9), encoded by QQR26021.1 or QQR25940.1.
- 2-Oxoglutarate + L-Cysteine => D-Glutamate + Mercaptopyruvate in the cytosol. L-cysteine:2-oxoglutarate aminotransferase (EC 2.6.1.1), no gene assigned.
- 5-Methylthioadenosine + H2O <=> Adenine + 5-Methylthio-D-ribose in the cytosol. Methylthioadenosine methylthioribohydrolase (EC 3.2.2.16, 3.2.2.9), encoded by QQR26600.1 and QQR26600.1.
- S-Adenosyl-homocysteine + H2O <=> Adenine + S-Ribosylhomocysteine in the cytosol. S-Adenosyl-L-homocysteine homocysteinylribohydrolase (EC 3.2.2.9), encoded by QQR26600.1.
- ATP + 5-Methylthio-D-ribose => ADP + H+ + methylthioribose-1-phosphate in the cytosol. ATP:S5-methyl-5-thio-D-ribose 1-phosphotransferase (EC 2.7.1.100), encoded by QQR24890.1.
- methylthioribose-1-phosphate <=> methylthioribulose-1-phosphate in the cytosol. 5-Methylthio-5-deoxy-D-ribose-1-phosphate ketol-isomerase (EC 5.3.1.23), encoded by QQR27957.1 or QQR24891.1.
- H2S + O-Acetyl-L-homoserine => Acetate + Homocysteine in the cytosol. O-acetyl-L-homoserine:hydrogen sulfide S-(3-amino-3-carboxypropyl)transferase (EC 2.5.1.49, 4.2.99.10), encoded by QQR26021.1 or QQR25940.1.
- Succinyl-CoA + L-Homoserine => CoA + O-Succinyl-L-homoserine in the cytosol. Succinyl-CoA:L-homoserine O-succinyltransferase (EC 2.3.1.46), encoded by QQR26022.1.
- O-Succinyl-L-homoserine + H2S => Succinate + Homocysteine in the cytosol. O4-succinyl-L-homoserine:hydrogen sulfide S-(3-amino-3-carboxypropyl)transferase (EC 2.5.1.-, 2.5.1.48), encoded by QQR26021.1 or QQR25940.1.

Genes: QQR25910.1, QQR26600.1, QQR25275.1, QQR25909.1, QQR27957.1, QQR24891.1, QQR26021.1, QQR25940.1, QQR28183.1, QQR28305.1, QQR25610.1, QQR25833.1, QQR26748.1, QQR28024.1, QQR24476.1, QQR26691.1, QQR27932.1, QQR27330.1, QQR24890.1, QQR25260.1, QQR27924.1, QQR25312.1, QQR25311.1, QQR27459.1, QQR26022.1